1496.2747.PATRIC.KEGGprot.bhi (csbl/cdifficile_diet_interactions), a genome-scale metabolic model of an organism or community that the file does not name: subsystems with one or two reactions
The model file names no subsystems; reactions are grouped by the subsystem or pathway that their identifiers have in BiGG, VMH, KEGG or MetaCyc, so a group may be only a fragment of its pathway.
The model names genes by KEGG entries, such as barc:AOA65_0527. These are probably homologs, not this organism's own genes.

S-methyl-5'-thioadenosine degradation III
- 5-Methylthioadenosine + H2O + H+ <=> 5'-Deoxy-5'-methylthioinosine + NH3 in the cytosol. S-Methyl-5'-Thioadenosine Amidohydrolase (EC 3.5.4.31), encoded by barc:AOA65_0527 or cdf:CD630_20890 or abao:BEQ56_08585 or cdf:CD630_20820 or cdf:CD630_27050.

trehalose degradation I (low osmolarity)
- H2O + Trehalose 6-phosphate <=> beta-D-Glucose + beta-D-Glucose 6-phosphate in the cytosol. R06113 (EC 3.2.1.122, 3.2.1.93), encoded by elp:P12B_c3817 or cdf:CD630_25090 or pdc:CDIF630_01494 or cdf:CD630_30600 or cdf:CD630_08640 or cdf:CD630_30910.

Caprolactam degradation
- 2-Oxepanone + H2O => 6-Hydroxyhexanoate + H+ in the cytosol. epsilon-Caprolactone lactonohydrolase (EC 3.1.1.-, 3.1.1.17), encoded by lmoi:VV02_16325 or kphy:AOZ06_24390.
- N-Cyclohexylformamide + H+ <=> Cyclohexyl isocyanide + H2O in the cytosol. N-cyclohexylformamide hydro-lyase (EC 4.2.1.103), encoded by atp:ATR_0560 or pcx:LPB68_19075.

Inositol phosphate metabolism
- (+)-chiro-inositol + NAD <=> (2R,3R,4S,5S,6R)-2,3,4,5,6-pentahydroxycyclohexanone + NADH + H+ in the cytosol. D-Chiro-Inositol:Nad+ Oxidoreductase (EC 1.1.1.18, 1.1.1.369), encoded by phy:AJ81_08215 or str:Sterm_4008.
- scyllo-Inositol + NADP <=> NADPH + H+ + 2-Inosose in the cytosol. scyllo-inositol:NADP+ oxidoreductase (EC 1.1.1.-, 1.1.1.371), encoded by cdf:CD630_28550.

Naphthalene degradation
- (2-Naphthyl)methanol + NAD <=> 2-Naphthaldehyde + NADH + H+ in the cytosol. Alcohol:Nad+ Oxidoreductase (EC 1.1.1.1), encoded by cdf:CD630_03340 or pdc:CDIF630_03250 or pdc:CDIF630_03291 or toc:Toce_0214 or pfu:PF0075.
- 1-Naphthalenemethanol + NAD <=> 1-Naphthaldehyde + NADH + H+ in the cytosol. 1-Hydroxymethylnaphthalene:Nad+ Oxidoreductase (EC 1.1.1.1), encoded by cdf:CD630_03340 or pdc:CDIF630_03250 or pdc:CDIF630_03291 or toc:Toce_0214 or pfu:PF0075.

N-Glycan biosynthesis
- GDP-mannose + Dolichyl phosphate + H+ <=> Dolichyl phosphate D-mannose + GDP in the cytosol. GDPmannose:dolichyl-phosphate O-beta-D-mannosyltransferase (EC 2.4.1.83), encoded by clg:Calag_0379 or hals:D7D81_14135.

Phosphonate and phosphinate metabolism
- Ciliatine + Pyruvate <=> Phosphonoacetaldehyde + L-Alanine in the cytosol. (2-Aminoethyl)phosphonate:pyruvate aminotransferase (EC 2.6.1.37), encoded by cdf:CD630_07400.
- Phosphonoacetaldehyde + H2O => Phosphate + H+ + Acetaldehyde in the cytosol. 2-Phosphonoacetaldehyde phosphonohydrolase (EC 3.11.1.1), encoded by cdf:CD630_28490.

Biosynthesis of ansamycins
- Aminofructose 6-phosphate + ribose-5-phosphate <=> Iminoerythrose 4-phosphate + Sedoheptulose7-phosphate in the cytosol. 1-deoxy-1-imino-D-erythrose 4-phosphate synthase (EC 2.2.1.1), encoded by rfa:A3L23_04943 or cdf:CD630_23210 or apv:Apar_0129 or cdf:CD630_23220 or cdf:CD630_34590 or cdf:CD630_34600.

Carbon fixation in photosynthetic organisms
- D-fructose-6-phosphate + Glyceraldehyde3-phosphate <=> D-Xylulose5-phosphate + D-Erythrose4-phosphate in the cytosol. Transketolase, Putative (EC 2.2.1.1), encoded by rfa:A3L23_04943 or cdf:CD630_23210 or apv:Apar_0129 or cdf:CD630_23220 or cdf:CD630_34590 or cdf:CD630_34600.
- Glycerone-phosphate + D-Erythrose4-phosphate <=> Sedoheptulose 1,7-bisphosphate in the cytosol. Sedoheptulose 1,7-Bisphosphate D-Glyceraldehyde-3-Phosphate-Lyase (EC 4.1.2.-, 4.1.2.13), encoded by cdf:CD630_04030 or cdf:CD630_31350.

superpathway of (Kdo)2-lipid A biosynthesis
- D-Ribulose5-phosphate <=> D-Arabinose5-phosphate in the cytosol. D-Arabinose-5-Phosphate Aldose-Ketose-Isomerase (EC 5.3.1.13), encoded by pdc:CDIF630_03312 or pdc:CDIF630_03951 or ncb:C0V82_16690.

pyruvate fermentation to acetate and lactate I
- NAD + CoA + Pyruvate <=> NADH + CO2 + Acetyl-CoA in the cytosol. Pyruvate Dehydrogenase (EC 1.2.1.-, 1.2.1.M10, 1.2.4.1), encoded by cdf:CD630_07230 or lhf:JCM16775_0837 or cdf:CD630_00390 or cdf:CD630_00380 or lgo:JCM16774_1759.

superpathway of cytosolic glycolysis (plants), pyruvate dehydrogenase and TCA cycle
- NAD + CoA + 2-Oxoglutarate <=> NADH + CO2 + Succinyl-CoA in the cytosol. 2-Oxoglutarate dehydrogenase complex (EC 1.2.1.M9, 1.2.4.2, 1.8.1.4), encoded by cdf:CD630_07230 or cdf:CD630_00390.

Geraniol degradation
- 3-Hydroxy-3-(4-methylpent-3-en-1-yl)glutaryl-CoA <=> 7-Methyl-3-oxo-6-octenoyl-CoA + Acetate in the cytosol. 3-Hydroxy-3-(4-Methylpent-3-En-1-Yl)Glutaryl-Coa Acetate-Lyase (7-Methyl-3-Oxooct-6-Enoyl-Coa-Forming) (EC 4.1.3.26, 4.1.3.4), encoded by cdf:CD630_07970.

Tropane, piperidine and pyridine alkaloid biosynthesis
- (E)-Cinnamoyl-CoA + PLCT <=> (R)-Phenyllactyl-CoA + (E)-Cinnamate + H+ in the cytosol. (E)-cinnamoyl-CoA:(R)-phenyllactate CoA-transferase (EC 2.8.3.17), encoded by piv:NCTC13079_00074 or cby:CLM_3725.

glycerol degradation V
- Glycerone + Phosphoenolpyruvate => Pyruvate + Glycerone-phosphate in the cytosol. Phosphoenolpyruvate:glycerone phosphotransferase (EC 2.7.1.121), encoded by aua:M673_19535 or alf:CFBP5473_16445 or mant:BHD05_11420.

molybdenum cofactor biosynthesis
- Molybdopterin + ATP <=> 5'-O-{[({[(5aR,8R,9aR)-2-amino-4-oxo-6-sulfanyl-7-sulfido-3,5,5a,8,9a,10-hexahydro-4H-pyrano[3,2-g]pteridin-8-yl]methoxy}phosphinato)oxy]phosphinato}adenosine + PPi in the cytosol. ATP:molybdopterin adenylyltransferase (EC 2.7.7.75), encoded by psub:Pelsub_P1356 or pdc:CDIF630_01900.
- Molybdate + 5'-O-{[({[(5aR,8R,9aR)-2-amino-4-oxo-6-sulfanyl-7-sulfido-3,5,5a,8,9a,10-hexahydro-4H-pyrano[3,2-g]pteridin-8-yl]methoxy}phosphinato)oxy]phosphinato}adenosine + H+ <=> Mo-molybdopterin + H2O + AMP in the cytosol. Adenylyl-Molybdopterin:Molybdate Molybdate Transferase (Amp-Forming) (EC 2.10.1.1), encoded by cdf:CD630_10810 or aai:AARI_04680 or lxl:KDY119_02433 or iva:Isova_2221 or vsh:BSZ05_14525 or jaz:YQ44_04480 or dde:Dde_3228.

Xylene degradation
- 2-Hydroxy-5-methyl-cis,cis-muconic semialdehyde + H2O => 2-Hydroxy-cis-hex-2,4-dienoate + Formate + H+ in the cytosol. 2-Hydroxy-5-methyl-cis,cis-muconic-semialdehyde formylhydrolase (EC 3.7.1.9), encoded by pnp:IJ22_48610.

Butirosin and neomycin biosynthesis
- NADPH + FMN + H+ <=> FMNH2 + NADP in the cytosol. FMN reductase (EC 1.5.1.-, 1.5.1.29, 1.5.1.38), encoded by bmur:ABE28_013650 or bay:RBAM_004110 or shv:AAT16_09605.
- NAD + FMNH2 <=> NADH + FMN + H+ in the cytosol. FMNH2:NAD+ oxidoreductase (EC 1.5.1.-, 1.5.1.29, 1.5.1.39), encoded by bay:RBAM_004110.

Ether lipid metabolism
- Plasmenylethanolamine + H2O <=> 2-Acyl-1-(1-alkenyl)-sn-glycero-3-phosphate + H+ + Aminoethanol in the cytosol. R07385 (EC 3.1.4.4), encoded by dex:HWD60_04795.

Metabolism of xenobiotics by cytochrome P450
- Chloral hydrate + NADH + H+ <=> Trichloroethanol + H2O + NAD in the cytosol. Trichloroethanol:NAD+ oxidoreductase (EC 1.1.1.1), encoded by toc:Toce_0214 or pfu:PF0075.

Retinol metabolism
- Retinol + NAD <=> Retinal + NADH + H+ in the cytosol. Retinol Dehydrogenase (EC 1.1.1.1, 1.1.1.105), encoded by toc:Toce_0214 or pfu:PF0075.

Biosynthesis of vancomycin group antibiotics
- (S)-4-Hydroxymandelate + FMN <=> 4-Hydroxybenzoylformate + FMNH2 in the cytosol. rxn04482, encoded by pdc:CDIF630_02628 or pdc:CDIF630_01416.

Steroid hormone biosynthesis
- Estrone 3-sulfate + H2O => Estrone + Sulfate + H+ in the cytosol. Estrone 3-sulfate sulfohydrolase (EC 3.1.6.1, 3.1.6.2), encoded by meku:HUW50_24170 or vir:X953_15095.

Fatty acid elongation
- Acetyl-CoA + Butyryl-CoA <=> 3-Oxohexanoyl-CoA + CoA in the cytosol. Acetyl-Coa C-Acyltransferase, Putative / 3-Ketoacyl-Coa Thiolase, Putative (EC 2.3.1.16, 2.3.1.9), encoded by cdf:CD630_10590 or cdf:CD630_29700 or cdc:CD196_2517.
- H2O + Palmitoyl-CoA => CoA + H+ + Palmitate in the cytosol. Palmitoyl-Coa Deacylase (EC 3.1.2.2, 3.1.2.22), encoded by hhy:Halhy_3688 or rst:ATY39_10555.

cyanate degradation
- H+ + H2CO3 <=> H2O + CO2 in the cytosol. Carbonic acid hydro-lyase (EC 4.2.1.1), encoded by aza:AZKH_0511 or cdf:CD630_22130.

citrate lyase activation
- ATP + Dephospho-CoA <=> 2'-(5''-triphosphoribosyl)-3'-dephospho-CoA + Adenine in the cytosol. Atp:3'-Dephospho-Coa 5-Triphosphoribosyltransferase (EC 2.4.2.52, 2.7.8.25), encoded by auh:AWM75_07060.

nylon-6 oligomer degradation
- N-(6-Aminohexanoyl)-6-aminohexanoate + H2O <=> 2 Epsilcapramine in the cytosol. N-(6-Aminohexanoyl)-6-aminohexanoate amidohydrolase (EC 3.5.1.46), encoded by arr:ARUE_c40930.

enterobacterial common antigen biosynthesis
- UDP-N-acetylglucosamine + Undecaprenylphosphate <=> Undecaprenyl diphospho N-acetyl-glucosamine + UMP in the cytosol. Udp-N-Acetyl-D-Glucosamine:Undecaprenyl-Phosphate N-Acetyl-D-Glucosamine Phosphotransferase (EC 2.7.8.33), encoded by pdc:CDIF630_01367.

Carbon fixation pathways in prokaryotes
- Corrinoid + H+ + 5-Methyltetrahydrofolate <=> Methylcorrinoid + Tetrahydrofolate in the cytosol. 5-Methyltetrahydrofolate:Corrinoid Co-Methyltransferase (EC 2.1.1.-, 2.1.1.258, 2.3.1.169), encoded by cdf:CD630_07270.
- Succinyl-CoA + L-Malate <=> Malyl-CoA + Succinate in the cytosol. Succinyl-Coa:Malate Coa-Transferase (EC 2.8.3.-, 2.8.3.22), encoded by cau:Caur_0178.

Aminoacyl-tRNA biosynthesis
- Glu-tRNA(Gln) + H2O + ATP + L-Glutamine <=> Gln-tRNA(Gln) + ADP + Phosphate + L-Glutamate + H+ in the cytosol. Glu-Trna(Gln):L-Glutamine Amido-Ligase(Adp-Forming) (EC 6.3.5.7), encoded by meth:MBMB1_0186.

acetyl-CoA fermentation to butanoate II
- 3-Hydroxybutanoyl-CoA + NADP <=> NADPH + H+ + Acetoacetyl-CoA in the cytosol. (S)-3-Hydroxybutanoyl-CoA:NADP+ oxidoreductase (EC 1.1.1.157, 1.1.1.36), encoded by cdf:CD630_10580.

vancomycin resistance I
- ATP + D-Alanine + D-Lactate <=> (2R)-2-(D-Alanyloxy)propanoic acid + ADP + Phosphate in the cytosol. D-Alanine:(R)-Lactate Ligase (Adp-Forming) (EC 6.1.2.1), encoded by efa:EF2294.

Carotenoid biosynthesis
- Lycopene => gamma-Carotene in the cytosol. Lycopene Beta-Cyclase (EC 5.5.1.19), encoded by ava:Ava_4521.

Biosynthesis of 12-, 14- and 16-membered macrolides
- dTDP-L-mycarose + Demethyllactenocin <=> Demethylmacrocin + dTDP in the cytosol. Dtdp-L-Mycarose:Demethyllactenocin 4'-O-Alpha-Mycarosyltransferase (EC 2.4.1.-), encoded by ag:AAD41824.

Arachidonic acid metabolism
- 15(S)-HPETE + 2 GSH => 15(S)-HETE + H2O + Oxidized glutathione in the cytosol. Glutathione: 15-HPETE oxidoreductase (EC 1.11.1.9), encoded by hyh:D3Y59_01250.
- 5(S)-HPETE + 2 GSH => 5-HETE + H2O + Oxidized glutathione in the cytosol. Glutathione: 5-HPETE oxidoreductase (EC 1.11.1.9), encoded by hyh:D3Y59_01250.

C5-Branched dibasic acid metabolism
- S-Citramalate + Succinyl-CoA <=> L-Citramalyl-CoA + Succinate in the cytosol. Succinyl-CoA:citramalate CoA-transferase (EC 2.8.3.7), encoded by cau:Caur_0178.

lactose degradation II
- 3-Ketolactose + H2O <=> 3-Keto-beta-D-galactose + beta-D-Glucose in the cytosol. 3-Ketolactose Hydrolase (EC 3.2.1.23), encoded by mbas:ALGA_0699.

Steroid degradation
- 1,4-Androstadiene-3,17-dione + NADH + O2 + H+ => 9alpha-Hydroxyandrosta-1,4-diene-3,17-dione + H2O + NAD in the cytosol. Androsta-1,4-Diene-3,17-Dione,Nadh:Oxygen Oxidoreductase (9Alpha-Hydroxylating) (EC 1.14.13.142), encoded by gmr:GmarT_59890.

L-methionine biosynthesis IV (archaea)
- 2 Reduced-ferredoxins + 3 H+ + H2S + L-Aspartate4-semialdehyde <=> 2 Oxidized-ferredoxins + H2O + Homocysteine in the cytosol. rxn41427_c (EC 2.8.1.m), no gene assigned.

assimilatory sulfate reduction II
- 3 H2O + H2S + 6 Oxidized-ferredoxins <=> 6 H+ + Sulfite + 6 Reduced-ferredoxins in the cytosol. SULFITE-REDUCTASE-FERREDOXIN-RXN (EC 1.8.7.1), no gene assigned.

ATP biosynthesis
- H2O [extracellular] + ATP [cytosol] + 3 H+ [extracellular] <=> ADP [cytosol] + Phosphate [cytosol] + 4 H+ [cytosol]. Coupling Factors (F0, F1 And Cf1) (EC 3.6.3.14, 7.1.2.2), no gene assigned.

iron reduction and absorption
- 2 Fe2+ [extracellular] <=> 2 Fe2+ [cytosol]. RXN-9458.ce, no gene assigned.

mevalonate pathway II (archaea)
- 5-phosphomevalonate + H+ => Isopentenyl phosphate + H2O + CO2 in the cytosol. phosphomevalonate decarboxylase, no gene assigned.

poly(ribitol phosphate) wall teichoic acid biosynthesis I (B. subtilis)
- Undecaprenyl diphospho N-acetyl-glucosamine + UDP-N-acetyl-D-mannosamine <=> N-Acetyl-beta-D-mannosaminyl-1,4-N-acetyl-D- glucosaminyldiphosphoundecaprenol + UDP in the cytosol. Udp-N-Acetyl-D-Mannosamine:N-Acetyl-Beta-D-Glucosaminyldiphosphoundecaprenol Beta-1,4-N-Acetylmannosaminyltransferase (EC 2.4.1.187), no gene assigned.

oleoresin monoterpene volatiles biosynthesis
- Geranyldiphosphate => PPi + H+ + (-)-beta-Phellandrene in the cytosol. (-)-Beta-Phellandrene Synthase (EC 4.2.3.52), no gene assigned.

rubber biosynthesis
- Isopentenyldiphosphate + Farnesyldiphosphate => trans,trans,cis-Geranylgeranyl diphosphate + PPi + H+ in the cytosol. Farnesyl Diphosphate:Isopentenyl Diphosphate Farnesyl Cistransferase (EC 2.5.1.-), no gene assigned.

L-lysine biosynthesis I
- Pyruvate + L-Aspartate4-semialdehyde => Dihydrodipicolinate + 2 H2O + H+ in the cytosol. L-Aspartate-4-Semialdehyde Hydro-Lyase (Adding Pyruvate And Cyclizing) (EC 4.2.1.52), no gene assigned.

4-aminophenol degradation
- p-Aminophenol + H2O + H+ <=> NH3 + Quinol in the cytosol. benzene-1,4-diol synthase (EC 3.5.4.-), no gene assigned.

L-histidine degradation I
- L-Histidine => NH3 + Urocanate in the cytosol. Histidase (EC 4.3.1.3), no gene assigned.

nitrate reduction I (denitrification)
- Nitrite [extracellular] + Nitrate [extracellular] <=> Nitrite [cytosol] + Nitrate [cytosol]. Trans-Rxn0-239.Cp, no gene assigned.

hydrogen production I
- NAD + 2 H2 + 2 Oxidized-ferredoxins <=> NADH + 3 H+ + 2 Reduced-ferredoxins in the cytosol. bifurcating [FeFe] hydrogenase (EC 1.12.1.4), no gene assigned.